One subsystem of 946_or_mb1_mdr_rdr_dp_mb2_lib_bz_fix (JorgeAEP/JorgeEspejel_MasterThesis), a genome-scale metabolic model of an organism or community that the file does not name: 11 reactions and 5 genes.
The model file names no subsystems; reactions are grouped by the subsystem or pathway that their identifiers have in BiGG, VMH, KEGG or MetaCyc, so a group may be only a fragment of its pathway.

- H+ + 2 NADPH + 2 4 6 Trinitrotoluene -> 4 Hydroxylamino 2 6 dinitrotoluene + H2O + 2 NADP+ in the cytosol. TNT nitroreductase 4 Hydroxylamino 2 6 dinitrotoluene, encoded by DJGOON_01526 or DJGOON_01831.
- 4 Hydroxylamino 2 6 dinitrotoluene + 2 4 6 trinitrotoluene Meisenheimer dihydride complex -> N N bis 3 5 dinitrotolyl amine + H2O + Nitrite in the cytosol. 2 4 6 dinitrotoluene meisenheimer dihydrideTNT derived hydroxylamines condensation, spontaneous (no gene).
- N N bis 3 5 dinitrotolyl amine [cytosol] + H+ [periplasm] -> N N bis 3 5 dinitrotolyl amine [extracellular space] + H+ [cytosol]. N N bis 3 5 dinitrotolyl  amine extrusion pump, encoded by DJGOON_02576 and DJGOON_04279 and DJGOON_04280.
- H+ + 2 NADH + 2 4 6 Trinitrotoluene -> 4 Hydroxylamino 2 6 dinitrotoluene + H2O + 2 NAD+ in the cytosol. TNT nitroreductase 4 Hydroxylamino 2 6 dinitrotoluene, encoded by DJGOON_01831.
- H+ + 2 NADPH + 2 4 6 Trinitrotoluene -> 2 Hydroxylamino 4 6 dinitrotoluene + H2O + 2 NADP+ in the cytosol. TNT nitroreductase 2 Hydroxylamino 4 6 dinitrotoluene, encoded by DJGOON_01526 or DJGOON_01831.
- 2 Hydroxylamino 4 6 dinitrotoluene + 2 4 6 trinitrotoluene Meisenheimer dihydride complex -> N 2 methyl 3 5 dinitrophenyl 4 methyl 3 5 dinitroaniline + H2O + Nitrite in the cytosol. 2 4 6 dinitrotoluene meisenheimer dihydrideTNT derived hydroxylamines condensation, spontaneous (no gene).
- N 2 methyl 3 5 dinitrophenyl 4 methyl 3 5 dinitroaniline [cytosol] + H+ [periplasm] -> N 2 methyl 3 5 dinitrophenyl 4 methyl 3 5 dinitroaniline [extracellular space] + H+ [cytosol]. N  2 methyl 3 5 dinitrophenyl  4 methyl 3 5 dinitroaniline extrusion pump, encoded by DJGOON_02576 and DJGOON_04279 and DJGOON_04280.
- H+ + 2 NADH + 2 4 6 Trinitrotoluene -> 2 Hydroxylamino 4 6 dinitrotoluene + H2O + 2 NAD+ in the cytosol. TNT nitroreductase 2 Hydroxylamino 4 6 dinitrotoluene, encoded by DJGOON_01831.
- H+ + NADPH + 2 2 4 6 Trinitrotoluene -> NADP+ + 2 2 4 6 Trinitrotoluene Meisenheimer monohydride complex in the cytosol. TNT nitroreductase Meisenheimer monohydride complex forming, encoded by DJGOON_01831.
- H+ + NADPH + 2 2 4 6 Trinitrotoluene Meisenheimer monohydride complex -> NADP+ + 2 2 4 6 trinitrotoluene Meisenheimer dihydride complex in the cytosol. TNT nitroreductase Meisenheimer dihydride complex forming, encoded by DJGOON_01831.
- H+ [periplasm] + 2 4 6 Trinitrotoluene [cytosol] -> H+ [cytosol] + 2 4 6 Trinitrotoluene [extracellular space]. 2 4 6 trinitrotoluene extrusion pump, encoded by DJGOON_02576 and DJGOON_04279 and DJGOON_04280.

Subsystem: Xenobiotic tolerance